Bacillus_SEED_model (itsamit/GCM): Valine, leucine and isoleucine biosynthesis
Organism: Niallia circulans
7 reactions and 6 genes.
The model file names no subsystems; reactions are grouped by the subsystem or pathway that their identifiers have in BiGG, VMH, KEGG or MetaCyc, so a group may be only a fragment of its pathway.

- H2O + Acetyl-CoA + 3-Methyl-2-oxobutanoate => CoA + H+ + 2-Isopropylmalate in the cytosol_0. acetyl CoA 3 methyl 2 oxobutanoate C acetyltransferase thioester hydrolysing carboxymethyl forming (EC 2.3.3.13, 4.1.3.12), encoded by fig|6666666.1052199.peg.5062 or fig|6666666.1052199.peg.2199.
- 2-Isopropylmalate <=> H2O + 2-Isopropylmaleate in the cytosol_0. 2-Isopropylmalate hydro-lyase (EC 4.2.1.33), encoded by fig|6666666.1052199.peg.5065 or fig|6666666.1052199.peg.5064 or (fig|6666666.1052199.peg.5065 and fig|6666666.1052199.peg.5064).
- 3-Isopropylmalate <=> H2O + 2-Isopropylmaleate in the cytosol_0. 3-Isopropylmalate hydro-lyase (EC 4.2.1.33), encoded by fig|6666666.1052199.peg.5065 or fig|6666666.1052199.peg.5064 or (fig|6666666.1052199.peg.5064 and fig|6666666.1052199.peg.5065).
- NAD + 3-Isopropylmalate <=> NADH + H+ + 2-isopropyl-3-oxosuccinate in the cytosol_0. 3-Isopropylmalate:NAD+ oxidoreductase (EC 1.1.1.85), encoded by fig|6666666.1052199.peg.5063 or fig|6666666.1052199.peg.5063.
- H+ + 2-isopropyl-3-oxosuccinate => CO2 + 4MOP in the cytosol_0. 2-Oxo-4-methyl-3-carboxypentanoate decarboxylation, encoded by fig|6666666.1052199.peg.5063.
- 2,3-Dihydroxy-3-methylvalerate => H2O + 3MOP in the cytosol_0. 2 3 Dihydroxy 3 methylpentanoate hydro lyase (EC 4.2.1.9), encoded by fig|6666666.1052199.peg.2951.
- NADH + CO2 + 2-Oxobutyrate <=> NAD + D-erythro-3-Methylmalate in the cytosol_0. 2R 3S 3 methylmalate NAD plus oxidoreductase (EC 1.1.1.85), encoded by fig|6666666.1052199.peg.5063.